A KEGG organism pathway
Organism: Luteibacter aegosomaticola (Prokaryotes > Bacteria > other Gammaproteobacteria > Luteibacter) (part 6 of 8)
Genes are placed on KEGG's reference pathway by orthology. The organism may not use every step.

Further reactions
L-erythro-4-Hydroxyglutamate <=> L-1-Pyrroline-3-hydroxy-5-carboxylate. L-1-Pyrroline-3-hydroxy-5-carboxylate + NAD+ + 2 H2O <=> L-erythro-4-Hydroxyglutamate + NADH + H+ (R04444, EC 1.2.1.88). Catalysed by RHH-type transcriptional regulator, proline utilization regulon repressor / proline dehydrogenase / delta 1-pyrroline-5-carboxylate dehydrogenase: putA.
L-erythro-4-Hydroxyglutamate <=> L-1-Pyrroline-3-hydroxy-5-carboxylate. L-1-Pyrroline-3-hydroxy-5-carboxylate + NADP+ + 2 H2O <=> L-erythro-4-Hydroxyglutamate + NADPH + H+ (R04445, EC 1.2.1.88). Catalysed by RHH-type transcriptional regulator, proline utilization regulon repressor / proline dehydrogenase / delta 1-pyrroline-5-carboxylate dehydrogenase: putA.
L-erythro-4-Hydroxyglutamate <=> L-4-Hydroxyglutamate semialdehyde. L-erythro-4-Hydroxyglutamate + NADH + H+ <=> L-4-Hydroxyglutamate semialdehyde + NAD+ + H2O (R05051, EC 1.2.1.88). Catalysed by RHH-type transcriptional regulator, proline utilization regulon repressor / proline dehydrogenase / delta 1-pyrroline-5-carboxylate dehydrogenase: putA.
Hydroxypyruvate <=> 2-Hydroxy-3-oxopropanoate (R01394, EC 5.3.1.22). Catalysed by hydroxypyruvate isomerase: L2Y96_01100.
Glycine <=> L-2-Amino-3-oxobutanoic acid. Acetyl-CoA + Glycine <=> CoA + L-2-Amino-3-oxobutanoic acid (R00371, EC 2.3.1.29). Catalysed by glycine C-acetyltransferase: kbl (L2Y96_15015).
Glycine <=> L-Threonine. L-Threonine <=> Glycine + Acetaldehyde (R00751, EC 4.1.2.48). Catalysed by threonine aldolase: L2Y96_07775, ltaE (L2Y96_20960).
L-Threonine <=> L-2-Amino-3-oxobutanoic acid. L-Threonine + NAD+ <=> L-2-Amino-3-oxobutanoic acid + NADH + H+ (R01465, EC 1.1.1.103). Catalysed by threonine 3-dehydrogenase: tdh (L2Y96_15005).
Pyruvate <=> (S)-Lactate. (S)-Lactate + 2 Ferricytochrome c <=> Pyruvate + 2 Ferrocytochrome c + 2 H+ (R00196, EC 1.1.2.3). Catalysed by L-lactate dehydrogenase (cytochrome): L2Y96_07100.
Acetate <=> Acetyl adenylate. ATP + Acetate <=> Diphosphate + Acetyl adenylate (R00316, EC 6.2.1.1). Catalysed by acetyl-CoA synthetase: acs.
Acetyl adenylate <=> Acetyl-CoA. Acetyl adenylate + CoA <=> AMP + Acetyl-CoA (R00236, EC 6.2.1.1). Catalysed by acetyl-CoA synthetase: acs.
Acetaldehyde <=> Acetate. Acetaldehyde + NAD+ + H2O <=> Acetate + NADH + H+ (R00710, EC 1.2.1.3). Catalysed by aldehyde dehydrogenase (NAD+): L2Y96_15630.
Acetyl phosphate <=> Acetate. Acetyl phosphate + H2O <=> Acetate + Orthophosphate (R00317, EC 3.6.1.7). Catalysed by acylphosphatase: L2Y96_06400.
Pyruvate <=> Acetyl-CoA. Pyruvate + CoA + NAD+ <=> Acetyl-CoA + CO2 + NADH + H+ (R00209, EC 1.2.1.104). Catalysed by pyruvate dehydrogenase E1 component: aceE (L2Y96_02530); dihydrolipoyl dehydrogenase: lpdA; pyruvate dehydrogenase E2 component (dihydrolipoyllysine-residue acetyltransferase): aceF (L2Y96_19420).
Pyruvate <=> L-Cysteine. L-Cysteine + H2O <=> Hydrogen sulfide + Pyruvate + Ammonia (R00782, EC 4.4.1.1). Catalysed by cystathionine gamma-lyase: L2Y96_04805.
L-Cystine <=> Thiocysteine. L-Cystine + H2O <=> Pyruvate + Ammonia + Thiocysteine (R02408, EC 4.4.1.1). Catalysed by cystathionine gamma-lyase: L2Y96_04805.
L-Cysteate <=> 3-Sulfopyruvate. L-Cysteate + 2-Oxoglutarate <=> 3-Sulfopyruvate + L-Glutamate (R02433, EC 2.6.1.1). Catalysed by aspartate aminotransferase: L2Y96_08950.
D-Alanine <=> D-Alanyl-D-alanine. ATP + 2 D-Alanine <=> ADP + Orthophosphate + D-Alanyl-D-alanine (R01150, EC 6.3.2.4). Catalysed by D-alanine-D-alanine ligase: L2Y96_18645.
Pyruvate <=> Mercaptopyruvate. Mercaptopyruvate + Thioredoxin <=> Hydrogen sulfide + Pyruvate + Thioredoxin disulfide (R03105, EC 2.8.1.2). Catalysed by thiosulfate/3-mercaptopyruvate sulfurtransferase: L2Y96_05825.
Pyruvate <=> Acetate. Pyruvate + Ubiquinone + H2O <=> Acetate + Ubiquinol + CO2 (R03145, EC 1.2.5.1). Catalysed by pyruvate dehydrogenase (quinone): poxB (L2Y96_03335).
3-Sulfinylpyruvate <=> 3-Sulfino-L-alanine. 3-Sulfino-L-alanine + 2-Oxoglutarate <=> 3-Sulfinylpyruvate + L-Glutamate (R02619, EC 2.6.1.1). Catalysed by aspartate aminotransferase: L2Y96_08950.
Mercaptopyruvate <=> L-Cysteine. L-Cysteine + 2-Oxoglutarate <=> Mercaptopyruvate + Glutamate (R00896, EC 2.6.1.1). Catalysed by aspartate aminotransferase: L2Y96_08950.
Phosphoenolpyruvate <=> Pyruvate. Nucleoside triphosphate + Pyruvate <=> NDP + Phosphoenolpyruvate (R02320, EC 2.7.1.40). Catalysed by pyruvate kinase: pyk.
2-Oxoglutarate <=> Succinyl-CoA. 2-Oxoglutarate + CoA + NAD+ <=> Succinyl-CoA + CO2 + NADH + H+ (R08549, EC 1.2.1.105). Catalysed by 2-oxoglutarate dehydrogenase E1 component: L2Y96_14055; dihydrolipoyl dehydrogenase: lpdA; 2-oxoglutarate dehydrogenase E2 component (dihydrolipoamide succinyltransferase): odhB.
5'-Methylthioadenosine <=> 5'-S-Methyl-5'-thioinosine. 5'-Methylthioadenosine + H2O <=> 5'-S-Methyl-5'-thioinosine + Ammonia (R09660, EC 3.5.4.31). Catalysed by 5-methylthioadenosine/S-adenosylhomocysteine deaminase: L2Y96_15350.
5'-S-Methyl-5'-thioinosine <=> S-Methyl-5-thio-D-ribose 1-phosphate. 5'-S-Methyl-5'-thioinosine + Orthophosphate <=> Hypoxanthine + S-Methyl-5-thio-D-ribose 1-phosphate (R09668, EC 2.4.2.44). Catalysed by 5'-methylthioinosine phosphorylase: L2Y96_09350.
2-Methylprop-2-enoyl-CoA <=> (S)-3-Hydroxyisobutyryl-CoA. 2-Methylprop-2-enoyl-CoA + H2O <=> (S)-3-Hydroxyisobutyryl-CoA (R04224, EC 4.2.1.17). Catalysed by 3-hydroxyacyl-CoA dehydrogenase / enoyl-CoA hydratase / 3-hydroxybutyryl-CoA epimerase: L2Y96_09255.
(S)-3-Hydroxyisobutyrate <=> (S)-Methylmalonate semialdehyde. (S)-3-Hydroxyisobutyrate + NAD+ <=> (S)-Methylmalonate semialdehyde + NADH + H+ (R05066, EC 1.1.1.31). Catalysed by 3-hydroxyisobutyrate dehydrogenase: mmsB (L2Y96_01880), L2Y96_21645.
(S)-Methylmalonate semialdehyde <=> Propanoyl-CoA. (S)-Methylmalonate semialdehyde + CoA + NAD+ <=> Propanoyl-CoA + CO2 + NADH + H+ (R00935, EC 1.2.1.27). Catalysed by malonate-semialdehyde dehydrogenase (acetylating) / methylmalonate-semialdehyde dehydrogenase: L2Y96_01860, L2Y96_04265.
(S)-Methylmalonate semialdehyde <=> Methylmalonate. (S)-Methylmalonate semialdehyde + NAD+ + H2O <=> Methylmalonate + NADH + H+ (R03869, EC 1.2.1.3). Catalysed by aldehyde dehydrogenase (NAD+): L2Y96_15630.
(S)-Methylmalonate semialdehyde <=> L-3-Aminoisobutanoate. L-3-Aminoisobutanoate + 2-Oxoglutarate <=> (S)-Methylmalonate semialdehyde + L-Glutamate (R04188, EC 2.6.1.22). Catalysed by 4-aminobutyrate aminotransferase / (S)-3-amino-2-methylpropionate transaminase / 5-aminovalerate transaminase: L2Y96_17270.
2-Methylpropanoyl-CoA <=> [Dihydrolipoyllysine-residue (2-methylpropanoyl)transferase] S-(2-methylpropanoyl)dihydrolipoyllysine. 2-Methylpropanoyl-CoA + Enzyme N6-(dihydrolipoyl)lysine <=> CoA + [Dihydrolipoyllysine-residue (2-methylpropanoyl)transferase] S-(2-methylpropanoyl)dihydrolipoyllysine (R02662, EC 2.3.1.168). Catalysed by 2-oxoisovalerate dehydrogenase E2 component (dihydrolipoyl transacylase): L2Y96_04620.
(9Z,12Z,15Z)-Octadecatrienoic acid <=> Phosphatidylcholine. Phosphatidylcholine + H2O <=> 1-Acyl-sn-glycero-3-phosphocholine + (9Z,12Z,15Z)-Octadecatrienoic acid (R07859, EC 3.1.1.4). Catalysed by phospholipase A1/A2: L2Y96_15150.
(9Z,12Z,15Z)-Octadecatrienoic acid <=> Phosphatidylcholine. Phosphatidylcholine + H2O <=> 2-Acyl-sn-glycero-3-phosphocholine + (9Z,12Z,15Z)-Octadecatrienoic acid (R07860, EC 3.1.1.32). Catalysed by phospholipase A1/A2: L2Y96_15150.
D-Phenylalanine <=> Phenylpyruvate. D-Phenylalanine + H2O + Quinone <=> Phenylpyruvate + Ammonia + Hydroquinone (R01374, EC 1.4.5.1). Catalysed by D-amino-acid dehydrogenase: L2Y96_15500.
Phenylpyruvate <=> 2-Hydroxyphenylacetate. Phenylpyruvate + Oxygen <=> 2-Hydroxyphenylacetate + CO2 (R01372, EC 1.13.11.27). Catalysed by 4-hydroxyphenylpyruvate dioxygenase: hppD.
2-Phenylacetamide <=> Phenylacetic acid. 2-Phenylacetamide + H2O <=> Phenylacetic acid + Ammonia (R02540, EC 3.5.1.4). Catalysed by amidase: L2Y96_08895.
3-Fumarylpyruvate <=> Fumarate + Pyruvate. 3-Fumarylpyruvate + H2O <=> Fumarate + Pyruvate (R01085, EC 3.7.1.20). Catalysed by fumarylpyruvate hydrolase: L2Y96_03280.
L-Phenylalanine <=> 2-Phenylacetamide. L-Phenylalanine + Oxygen <=> 2-Phenylacetamide + CO2 (R00698, EC 1.11.1.21). Catalysed by catalase-peroxidase: katG (L2Y96_03650).
L-Phenylalanine <=> L-Tyrosine. Tetrahydrobiopterin + L-Phenylalanine + Oxygen <=> Dihydrobiopterin + L-Tyrosine + H2O (R01795, EC 1.14.16.1). Catalysed by phenylalanine-4-hydroxylase: phhA (L2Y96_00530).
Mandelonitrile <=> Prunasin. Prunasin + H2O <=> Mandelonitrile + D-Glucose (R02558, EC 3.2.1.21). Catalysed by beta-glucosidase: L2Y96_00670, L2Y96_07155, L2Y96_10615, L2Y96_22250.
Prunasin <=> Amygdalin. Prunasin + D-Glucose <=> Amygdalin + H2O (R02985, EC 3.2.1.21). Catalysed by beta-glucosidase: L2Y96_00670, L2Y96_07155, L2Y96_10615, L2Y96_22250.
Isoquercitrin <=> Rutin. Rutin + H2O <=> Isoquercitrin + beta-L-Rhamnose (R13063, EC 3.2.1.40). Catalysed by alpha-L-rhamnosidase: L2Y96_07005, L2Y96_21000.
Quercetin <=> Isoquercitrin. Isoquercitrin + H2O <=> Quercetin + beta-D-Glucose (R13065, EC 3.2.1.21). Catalysed by beta-glucosidase: L2Y96_00670, L2Y96_07155, L2Y96_10615, L2Y96_22250.
4-Coumaryl alcohol <=> p-Hydroxyphenyl lignin (R04007, EC 1.11.1.21). Catalysed by catalase-peroxidase: katG.
Coniferyl alcohol <=> Guaiacyl lignin (R02596, EC 1.11.1.21). Catalysed by catalase-peroxidase: katG.
Sinapyl alcohol <=> Syringyl lignin (R03919, EC 1.11.1.21). Catalysed by catalase-peroxidase: katG.
Itaconate <=> Itaconyl-CoA. ATP + Itaconate + CoA <=> ADP + Orthophosphate + Itaconyl-CoA (R02404, EC 6.2.1.5). Catalysed by succinyl-CoA synthetase alpha subunit: sucD; succinyl-CoA synthetase beta subunit: sucC.
2-Aminomuconate <=> gamma-Oxalocrotonate. 2-Aminomuconate + H2O <=> gamma-Oxalocrotonate + Ammonia (R03887, EC 3.5.99.5). Catalysed by 2-aminomuconate deaminase: L2Y96_15485.
2-Deoxy-5-keto-D-gluconic acid 6-phosphate <=> 2-Deoxy-5-keto-D-gluconic acid. 2-Deoxy-5-keto-D-gluconic acid + ATP <=> 2-Deoxy-5-keto-D-gluconic acid 6-phosphate + ADP (R05661, EC 2.7.1.92). Catalysed by 5-dehydro-2-deoxygluconokinase: iolC (L2Y96_04285).
D-Fructose 6-phosphate <=> D-Fructose 1,6-bisphosphate. Diphosphate + D-Fructose 6-phosphate <=> Orthophosphate + D-Fructose 1,6-bisphosphate (R00764, EC 2.7.1.90). Catalysed by ATP-dependent phosphofructokinase / diphosphate-dependent phosphofructokinase: L2Y96_19660.
GTP <=> GMP. GTP + H2O <=> GMP + Diphosphate (R00426, EC 3.6.1.9). Catalysed by nucleoside triphosphate diphosphatase: mazG.
GTP <=> Guanosine 3'-diphosphate 5'-triphosphate. ATP + GTP <=> AMP + Guanosine 3'-diphosphate 5'-triphosphate (R00429, EC 2.7.6.5). Catalysed by GTP pyrophosphokinase: L2Y96_16475; GTP diphosphokinase / guanosine-3',5'-bis(diphosphate) 3'-diphosphatase: L2Y96_19795.
Guanosine 3'-diphosphate 5'-triphosphate <=> Guanosine 3',5'-bis(diphosphate). Guanosine 3'-diphosphate 5'-triphosphate + H2O <=> Guanosine 3',5'-bis(diphosphate) + Orthophosphate (R03409, EC 3.6.1.11, 3.6.1.40). Catalysed by exopolyphosphatase / guanosine-5'-triphosphate,3'-diphosphate pyrophosphatase: L2Y96_14895.
Guanosine 3',5'-bis(diphosphate) <=> GDP. Guanosine 3',5'-bis(diphosphate) + H2O <=> GDP + Diphosphate (R00336, EC 3.1.7.2). Catalysed by GTP diphosphokinase / guanosine-3',5'-bis(diphosphate) 3'-diphosphatase: L2Y96_19795.
GDP <=> GTP. GTP + Pyruvate <=> GDP + Phosphoenolpyruvate (R00430, EC 2.7.1.40). Catalysed by pyruvate kinase: pyk.
GTP <=> 3',5'-Cyclic GMP. GTP <=> 3',5'-Cyclic GMP + Diphosphate (R00434, EC 4.6.1.1). Catalysed by adenylate cyclase: L2Y96_09335.
3',5'-Cyclic GMP <=> GMP. 3',5'-Cyclic GMP + H2O <=> GMP (R01234, EC 3.1.4.17). Catalysed by 3',5'-cyclic-nucleotide phosphodiesterase: L2Y96_00325.
Guanine <=> GMP. GMP + Diphosphate <=> Guanine + 5-Phospho-alpha-D-ribose 1-diphosphate (R01229, EC 2.4.2.8). Catalysed by hypoxanthine phosphoribosyltransferase: L2Y96_09345.
Xanthine <=> Xanthosine 5'-phosphate. Xanthosine 5'-phosphate + Diphosphate <=> Xanthine + 5-Phospho-alpha-D-ribose 1-diphosphate (R02142, EC 2.4.2.8). Catalysed by hypoxanthine phosphoribosyltransferase: L2Y96_09345.
Xanthosine 5'-phosphate <=> Xanthosine. Xanthosine 5'-phosphate + H2O <=> Xanthosine + Orthophosphate (R02719, EC 3.1.3.5). Catalysed by 5'-nucleotidase: L2Y96_15865; 5'-nucleotidase: L2Y96_03680; 5'/3'-nucleotidase: surE.
dGTP <=> dGMP. dGTP + H2O <=> dGMP + Diphosphate (R01855, EC 3.6.1.-). Catalysed by XTP/dITP diphosphohydrolase: rdgB (L2Y96_19970).
Deoxyguanosine <=> dGMP. dGMP + H2O <=> Deoxyguanosine + Orthophosphate (R01968, EC 3.1.3.5). Catalysed by 5'-nucleotidase: L2Y96_15865; 5'-nucleotidase: L2Y96_03680; 5'/3'-nucleotidase: surE.
Dihydrofolate <=> Folate. Dihydrofolate + NAD+ <=> Folate + NADH + H+ (R02235, EC 1.5.1.3). Catalysed by dihydrofolate reductase: L2Y96_16075.
Folate <=> Tetrahydrofolate. Tetrahydrofolate + 2 NAD+ <=> Folate + 2 NADH + 2 H+ (R00937, EC 1.5.1.3). Catalysed by dihydrofolate reductase: L2Y96_16075.
Folinic acid <=> 5,10-Methenyltetrahydrofolate. ATP + Folinic acid + H+ <=> ADP + Orthophosphate + 5,10-Methenyltetrahydrofolate (R02301, EC 6.3.3.2). Catalysed by 5-formyltetrahydrofolate cyclo-ligase: L2Y96_20045.
Tetrahydrofolate <=> 10-Formyltetrahydrofolate. L-Methionyl-tRNA + 10-Formyltetrahydrofolate <=> Tetrahydrofolate + N-Formylmethionyl-tRNA (R03940, EC 2.1.2.9). Catalysed by methionyl-tRNA formyltransferase: fmt (L2Y96_01290).
Tetrahydrofolate <=> 5,10-Methenyltetrahydrofolate. 5'-Phosphoribosylglycinamide + 5,10-Methenyltetrahydrofolate + H2O <=> 5'-Phosphoribosyl-N-formylglycinamide + Tetrahydrofolate (R04326, EC 2.1.2.2). Catalysed by phosphoribosylglycinamide formyltransferase 1: purN.
Folate <=> Tetrahydrofolate. Tetrahydrofolate + 2 NADP+ <=> Folate + 2 NADPH + 2 H+ (R00940, EC 1.5.1.3). Catalysed by dihydrofolate reductase: L2Y96_16075.
Dihydrofolate <=> Folate. Dihydrofolate + NADP+ <=> Folate + NADPH + H+ (R02236, EC 1.5.1.3). Catalysed by dihydrofolate reductase: L2Y96_16075.
Thiosulfate <=> Sulfite. Thiosulfate + Cyanide ion <=> Sulfite + Thiocyanate (R01931, EC 2.8.1.1). Catalysed by thiosulfate/3-mercaptopyruvate sulfurtransferase: L2Y96_05825.
P1,P4-Bis(5'-adenosyl)tetraphosphate <=> ADP. P1,P4-Bis(5'-adenosyl)tetraphosphate + H2O <=> 2 ADP (R00125, EC 3.6.1.41). Catalysed by bis(5'-nucleosyl)-tetraphosphatase (symmetrical): L2Y96_18605.
AMP <=> Adenine. AMP + H2O <=> Adenine + D-Ribose 5-phosphate (R00182, EC 3.2.2.4). Catalysed by AMP nucleosidase: L2Y96_02320; pyrimidine/purine-5'-nucleotide nucleosidase: ppnN (L2Y96_06855).
AMP <=> Adenosine. ATP + Adenosine <=> ADP + AMP (R00185, EC 2.7.1.20). Catalysed by adenosine kinase: L2Y96_19495.
Adenosine <=> Adenine. Adenosine + Orthophosphate <=> Adenine + alpha-D-Ribose 1-phosphate (R01561, EC 2.4.2.1). Catalysed by purine-nucleoside/S-methyl-5'-thioadenosine phosphorylase / adenosine deaminase: pgeF.
AMP <=> Adenine. AMP + Diphosphate <=> Adenine + 5-Phospho-alpha-D-ribose 1-diphosphate (R00190, EC 2.4.2.7). Catalysed by adenine phosphoribosyltransferase: L2Y96_17855.
ATP <=> AMP. ATP + H2O <=> AMP + Diphosphate (R00087, EC 3.6.1.9). Catalysed by nucleoside triphosphate diphosphatase: mazG.
ATP <=> 3',5'-Cyclic AMP. ATP <=> 3',5'-Cyclic AMP + Diphosphate (R00089, EC 4.6.1.1). Catalysed by adenylate cyclase: L2Y96_09335.
3',5'-Cyclic AMP <=> AMP. 3',5'-Cyclic AMP + H2O <=> AMP (R00191, EC 3.1.4.17). Catalysed by 3',5'-cyclic-nucleotide phosphodiesterase: L2Y96_00325.
dATP <=> dADP. dATP + Pyruvate <=> dADP + Phosphoenolpyruvate (R01138, EC 2.7.1.40). Catalysed by pyruvate kinase: pyk.
dADP <=> dAMP. ATP + dAMP <=> ADP + dADP (R01547, EC 2.7.4.3). Catalysed by adenylate kinase: L2Y96_19655.
dAMP <=> Deoxyadenosine. dAMP + H2O <=> Deoxyadenosine + Orthophosphate (R02088, EC 3.1.3.5). Catalysed by 5'-nucleotidase: L2Y96_15865; 5'-nucleotidase: L2Y96_03680; 5'/3'-nucleotidase: surE.
Methanesulfonic acid <=> Sulfite. Methanesulfonic acid + Reduced FMN + Oxygen <=> FMN + Sulfite + H2O + Formaldehyde (R10206, EC 1.14.14.34, 1.14.14.5). Catalysed by FMN reductase: msuE (L2Y96_01845).
L-Methionine <=> L-Methionine S-oxide. L-Methionine + Thioredoxin disulfide + H2O <=> L-Methionine S-oxide + Thioredoxin (R02025, EC 1.8.4.14). Catalysed by L-methionine (R)-S-oxide reductase: L2Y96_20365.
Cob(I)yrinate a,c diamide <=> Adenosyl cobyrinate a,c diamide. Cob(I)yrinate a,c diamide + ATP <=> Adenosyl cobyrinate a,c diamide + Triphosphate (R05220, EC 2.5.1.17). Catalysed by cob(I)alamin adenosyltransferase: L2Y96_18575; cob(I)alamin adenosyltransferase: cobO.
1-(5'-Phosphoribosyl)-5-amino-4-imidazolecarboxamide <=> 5-Amino-4-imidazolecarboxyamide. 1-(5'-Phosphoribosyl)-5-amino-4-imidazolecarboxamide + Diphosphate <=> 5-Amino-4-imidazolecarboxyamide + 5-Phospho-alpha-D-ribose 1-diphosphate (R04378, EC 2.4.2.7). Catalysed by adenine phosphoribosyltransferase: L2Y96_17855.
IMP <=> Hypoxanthine. IMP + Diphosphate <=> Hypoxanthine + 5-Phospho-alpha-D-ribose 1-diphosphate (R01132, EC 2.4.2.8). Catalysed by hypoxanthine phosphoribosyltransferase: L2Y96_09345.
Dimethylallyl diphosphate <=> tRNA containing 6-isopentenyladenosine. Dimethylallyl diphosphate + tRNA adenine <=> Diphosphate + tRNA containing 6-isopentenyladenosine (R01122, EC 2.5.1.75). Catalysed by tRNA dimethylallyltransferase: miaA (L2Y96_14970).
3-Methyl-2-oxobutanoic acid <=> L-Valine. L-Valine + Pyruvate <=> 3-Methyl-2-oxobutanoic acid + L-Alanine (R01215, EC 2.6.1.66). Catalysed by alanine-synthesizing transaminase: L2Y96_20730.
3-Methyl-2-oxobutanoic acid <=> L-Valine. L-Valine + H2O + NAD+ <=> 3-Methyl-2-oxobutanoic acid + Ammonia + NADH + H+ (R01434, EC 1.4.1.9). Catalysed by leucine dehydrogenase: L2Y96_15675.
3-Methyl-2-oxobutanoic acid <=> [Dihydrolipoyllysine-residue (2-methylpropanoyl)transferase] S-(2-methylpropanoyl)dihydrolipoyllysine. 3-Methyl-2-oxobutanoic acid + Enzyme N6-(lipoyl)lysine <=> [Dihydrolipoyllysine-residue (2-methylpropanoyl)transferase] S-(2-methylpropanoyl)dihydrolipoyllysine + CO2 (R01701, EC 1.2.4.4). Catalysed by 2-oxoisovalerate dehydrogenase E1 component subunit alpha: pdhA; 2-oxoisovalerate dehydrogenase E1 component subunit beta: L2Y96_04625; 2-oxoisovalerate dehydrogenase E1 component: L2Y96_15840.
2-Oxobutanoate <=> 2-(alpha-Hydroxypropyl)thiamine diphosphate. 2-Oxobutanoate + Thiamin diphosphate <=> 2-(alpha-Hydroxypropyl)thiamine diphosphate + CO2 (R10996, EC 1.2.4.4). Catalysed by 2-oxoisovalerate dehydrogenase E1 component subunit alpha: pdhA; 2-oxoisovalerate dehydrogenase E1 component subunit beta: L2Y96_04625; 2-oxoisovalerate dehydrogenase E1 component: L2Y96_15840.
2-(alpha-Hydroxypropyl)thiamine diphosphate <=> Enzyme N6-(S-propyldihydrolipoyl)lysine. 2-(alpha-Hydroxypropyl)thiamine diphosphate + Enzyme N6-(lipoyl)lysine <=> Enzyme N6-(S-propyldihydrolipoyl)lysine + Thiamin diphosphate (R10997, EC 1.2.4.4). Catalysed by 2-oxoisovalerate dehydrogenase E1 component subunit alpha: pdhA; 2-oxoisovalerate dehydrogenase E1 component subunit beta: L2Y96_04625; 2-oxoisovalerate dehydrogenase E1 component: L2Y96_15840.
(S)-3-Methyl-2-oxopentanoic acid <=> L-Isoleucine. L-Isoleucine + NAD+ + H2O <=> (S)-3-Methyl-2-oxopentanoic acid + Ammonia + NADH + H+ (R02196, EC 1.4.1.9). Catalysed by leucine dehydrogenase: L2Y96_15675.
(S)-3-Methyl-2-oxopentanoic acid <=> [Dihydrolipoyllysine-residue (2-methylpropanoyl)transferase] S-(2-methylbutanoyl)dihydrolipoyllysine. (S)-3-Methyl-2-oxopentanoic acid + Enzyme N6-(lipoyl)lysine <=> [Dihydrolipoyllysine-residue (2-methylpropanoyl)transferase] S-(2-methylbutanoyl)dihydrolipoyllysine + CO2 (R04225, EC 1.2.4.4). Catalysed by 2-oxoisovalerate dehydrogenase E1 component subunit alpha: pdhA; 2-oxoisovalerate dehydrogenase E1 component subunit beta: L2Y96_04625; 2-oxoisovalerate dehydrogenase E1 component: L2Y96_15840.
(S)-2-Methylbutanoyl-CoA <=> [Dihydrolipoyllysine-residue (2-methylpropanoyl)transferase] S-(2-methylbutanoyl)dihydrolipoyllysine. (S)-2-Methylbutanoyl-CoA + Enzyme N6-(dihydrolipoyl)lysine <=> CoA + [Dihydrolipoyllysine-residue (2-methylpropanoyl)transferase] S-(2-methylbutanoyl)dihydrolipoyllysine (R03174, EC 2.3.1.168). Catalysed by 2-oxoisovalerate dehydrogenase E2 component (dihydrolipoyl transacylase): L2Y96_04620.
alpha-D-Glucose <=> D-Fructose (R00878, EC 5.3.1.5). Catalysed by xylose isomerase: xylA (L2Y96_03785).
D-Fructose <=> D-Fructose 6-phosphate. ATP + D-Fructose <=> ADP + D-Fructose 6-phosphate (R00760, EC 2.7.1.4). Catalysed by fructokinase: L2Y96_18475.
D-Fructose 1-phosphate <=> Glycerone phosphate. D-Fructose 1-phosphate <=> Glycerone phosphate + D-Glyceraldehyde (R02568, EC 4.1.2.13). Catalysed by fructose-bisphosphate aldolase, class I: L2Y96_04690; fructose-bisphosphate aldolase, class I: L2Y96_08110.
D-Mannose <=> D-Mannose 6-phosphate. Protein N(pi)-phospho-L-histidine + D-Mannose <=> Protein histidine + D-Mannose 6-phosphate (R02630, EC 2.7.1.191). Catalysed by mannose PTS system EIIA component: L2Y96_05080.
alpha-D-Glucose <=> beta-D-Glucose (R01602, EC 5.1.3.3). Catalysed by aldose 1-epimerase: L2Y96_03775, L2Y96_07750, L2Y96_17690, L2Y96_21465.
beta-D-Glucose <=> beta-D-Glucose 6-phosphate. ATP + beta-D-Glucose <=> ADP + beta-D-Glucose 6-phosphate (R01600, EC 2.7.1.2). Catalysed by glucokinase: glk, L2Y96_03030.
CTP <=> CMP. CTP + H2O <=> CMP + Diphosphate (R00515, EC 3.6.1.9, 3.6.1.-). Catalysed by nucleoside triphosphate diphosphatase: mazG; nucleoside triphosphate pyrophosphatase: L2Y96_06200.
CMP <=> Cytosine. CMP + H2O <=> Cytosine + D-Ribose 5-phosphate (R00510, EC 3.2.2.10). Catalysed by pyrimidine/purine-5'-nucleotide nucleosidase: ppnN.
CMP <=> Cytidine. CMP + H2O <=> Cytidine + Orthophosphate (R00511, EC 3.1.3.5). Catalysed by 5'-nucleotidase: L2Y96_15865; 5'-nucleotidase: L2Y96_03680; 5'/3'-nucleotidase: surE.
Uracil <=> Cytosine. Cytosine + H2O <=> Uracil + Ammonia (R00974, EC 3.5.4.1). Catalysed by cytosine/creatinine deaminase: L2Y96_19675.
CDP <=> CMP. ATP + CMP <=> ADP + CDP (R00512, EC 2.7.4.25). Catalysed by CMP/dCMP kinase: cmk (L2Y96_08855).
dCTP <=> dUTP. dCTP + H2O <=> dUTP + Ammonia (R02325, EC 3.5.4.13). Catalysed by dCTP deaminase: dcd (L2Y96_08505).
dUDP <=> dUMP. ATP + dUMP <=> ADP + dUDP (R02098, EC 2.7.4.9). Catalysed by dTMP kinase: tmk.
L-Serine <=> Dehydroalanine. L-Serine <=> Dehydroalanine + H2O (R00590, EC 4.3.1.17). Catalysed by L-serine dehydratase: L2Y96_17170.
L-Serine <=> L-Cysteine. L-Serine + Hydrogen sulfide <=> L-Cysteine + H2O (R00891, EC 4.2.1.22). Catalysed by cystathionine beta-synthase: L2Y96_04765.
L-Serine <=> 5,10-Methylenetetrahydromethanopterin. L-Serine + 5,6,7,8-Tetrahydromethanopterin <=> 5,10-Methylenetetrahydromethanopterin + Glycine + H2O (R09099, EC 2.1.2.1). Catalysed by glycine hydroxymethyltransferase: L2Y96_17645.
Chitin <=> N-Acetyl-D-glucosamine. Chitin + H2O <=> N-Acetyl-D-glucosamine + Chitin (R01206, EC 3.2.1.14). Catalysed by chitinase: L2Y96_11290.
N-Acetyl-D-glucosamine <=> N-Acetyl-alpha-D-glucosamine 1-phosphate. N-Acetyl-D-glucosamine + ATP <=> N-Acetyl-alpha-D-glucosamine 1-phosphate + ADP (R08968, EC 2.7.1.162, 2.7.1.-). Catalysed by N-acetylmuramate 1-kinase: L2Y96_17415.
Chitin <=> Chitobiose. Chitin + H2O <=> Chitobiose + Chitin (R02334, EC 3.2.1.14). Catalysed by chitinase: L2Y96_11290.
Chitobiose <=> N-Acetyl-D-glucosamine. Chitobiose + H2O <=> 2 N-Acetyl-D-glucosamine (R00022, EC 3.2.1.52). Catalysed by beta-N-acetylhexosaminidase: nagZ (L2Y96_09340); hexosaminidase: L2Y96_03025, L2Y96_07160, L2Y96_22260.
Uroporphyrinogen I <=> Coproporphyrinogen I. Uroporphyrinogen I <=> Coproporphyrinogen I + 4 CO2 (R04972, EC 4.1.1.37). Catalysed by uroporphyrinogen decarboxylase: hemE.
Heme <=> Heme O. Heme + H2O + trans,trans-Farnesyl diphosphate <=> Heme O + Diphosphate (R07411, EC 2.5.1.141). Catalysed by heme o synthase: cyoE (L2Y96_20250).
Heme O <=> Heme A. Heme O + H2O + 2 Acceptor <=> Heme A + 2 Reduced acceptor (R07412, EC 1.17.99.9). Catalysed by heme a synthase: L2Y96_20255.
L-Proline <=> Hydroxyproline. L-Proline + 2-Oxoglutarate + Oxygen <=> Hydroxyproline + Succinate + CO2 (R01252, EC 1.14.11.2). Catalysed by prolyl 4-hydroxylase: L2Y96_15070.
Hydroxyproline <=> L-1-Pyrroline-3-hydroxy-5-carboxylate. Hydroxyproline + NAD+ <=> L-1-Pyrroline-3-hydroxy-5-carboxylate + NADH + H+ (R03291, EC 1.5.1.2). Catalysed by pyrroline-5-carboxylate reductase: proC.
Hydroxyproline <=> L-1-Pyrroline-3-hydroxy-5-carboxylate. Hydroxyproline + NADP+ <=> L-1-Pyrroline-3-hydroxy-5-carboxylate + NADPH + H+ (R03293, EC 1.5.1.2). Catalysed by pyrroline-5-carboxylate reductase: proC.
alpha-D-Ribose 1-phosphate <=> D-Ribose 5-phosphate (R01057, EC 5.4.2.2). Catalysed by phosphoglucomutase: pgm; phosphomannomutase / phosphoglucomutase: L2Y96_04840, L2Y96_21615.
UMP <=> UTP. UTP + H2O <=> UMP + Diphosphate (R00662, EC 3.6.1.9, 3.6.1.-). Catalysed by nucleoside triphosphate diphosphatase: mazG; nucleoside triphosphate pyrophosphatase: L2Y96_06200.
UMP <=> Uridine. UMP + H2O <=> Uridine + Orthophosphate (R00963, EC 3.1.3.5). Catalysed by 5'-nucleotidase: L2Y96_15865; 5'-nucleotidase: L2Y96_03680; 5'/3'-nucleotidase: surE.
UMP <=> Uracil. UMP + Diphosphate <=> Uracil + 5-Phospho-alpha-D-ribose 1-diphosphate (R00966, EC 2.4.2.9). Catalysed by uracil phosphoribosyltransferase: upp (L2Y96_07030).
UMP <=> Uracil. UMP + H2O <=> Uracil + D-Ribose 5-phosphate (R12955, EC 3.2.2.10). Catalysed by pyrimidine/purine-5'-nucleotide nucleosidase: ppnN.
Riboflavin <=> FMN. FMN + H2O <=> Riboflavin + Orthophosphate (R00548, EC 3.1.3.102, 3.1.3.2). Catalysed by 4-phytase / acid phosphatase: L2Y96_11800; FMN hydrolase / 5-amino-6-(5-phospho-D-ribitylamino)uracil phosphatase: L2Y96_19275.
Thiamin diphosphate <=> Thiamin monophosphate. Thiamin diphosphate + H2O <=> Thiamin monophosphate + Orthophosphate (R00615, EC 3.6.1.-). Catalysed by ribosome biogenesis GTPase / thiamine phosphate phosphatase: rsgA.
Thiamin diphosphate <=> Thiamin triphosphate. Thiamin diphosphate + ADP <=> Thiamin triphosphate + AMP (R11319, EC 2.7.4.3). Catalysed by adenylate kinase: L2Y96_19655.
1-Phosphatidyl-D-myo-inositol <=> Inositol 1-phosphate. 1-Phosphatidyl-D-myo-inositol + H2O <=> Inositol 1-phosphate + 1,2-Diacyl-sn-glycerol (R03332, EC 3.1.4.3). Catalysed by phospholipase C: L2Y96_05980, L2Y96_08635, L2Y96_10385.
Inositol 1-phosphate <=> myo-Inositol. Inositol 1-phosphate + H2O <=> myo-Inositol + Orthophosphate (R01185, EC 3.1.3.25). Catalysed by myo-inositol-1(or 4)-monophosphatase: L2Y96_05180.
myo-Inositol <=> 2,4,6/3,5-Pentahydroxycyclohexanone. myo-Inositol + NAD+ <=> 2,4,6/3,5-Pentahydroxycyclohexanone + NADH + H+ (R01183, EC 1.1.1.18). Catalysed by myo-inositol 2-dehydrogenase / D-chiro-inositol 1-dehydrogenase: iolG (L2Y96_04310), L2Y96_04315.
2,4,6/3,5-Pentahydroxycyclohexanone <=> 3D-3,5/4-Trihydroxycyclohexane-1,2-dione. 2,4,6/3,5-Pentahydroxycyclohexanone <=> 3D-3,5/4-Trihydroxycyclohexane-1,2-dione + H2O (R02782, EC 4.2.1.44). Catalysed by inosose dehydratase: iolE (L2Y96_04275).
3D-3,5/4-Trihydroxycyclohexane-1,2-dione <=> 5-Deoxy-D-glucuronate. 3D-3,5/4-Trihydroxycyclohexane-1,2-dione + H2O <=> 5-Deoxy-D-glucuronate (R08603, EC 3.7.1.22). Catalysed by 3D-(3,5/4)-trihydroxycyclohexane-1,2-dione acylhydrolase (decyclizing): iolD (L2Y96_04280).
5-Deoxy-D-glucuronate <=> 2-Deoxy-5-keto-D-gluconic acid (R08503, EC 5.3.1.30). Catalysed by 5-deoxy-glucuronate isomerase: iolB (L2Y96_04270).
Menaquinone <=> Menaquinol. Menaquinone + H+ + NADH <=> Menaquinol + NAD+ (R02964, EC 1.6.5.2). Catalysed by NAD(P)H dehydrogenase (quinone): wrbA (L2Y96_06385); NAD(P)H dehydrogenase (quinone): L2Y96_18905.
2-Polyprenyl-6-methoxyphenol <=> 2-Polyprenyl-6-methoxy-1,4-benzoquinone. 2-Polyprenyl-6-methoxyphenol + Oxygen <=> 2-Polyprenyl-6-methoxy-1,4-benzoquinone + H2O (R08773, EC 1.14.13.-). Catalysed by 2-octaprenyl-6-methoxyphenol hydroxylase: ubiH.
2-Polyprenyl-6-methoxy-1,4-benzoquinone <=> 2-Polyprenyl-3-methyl-6-methoxy-1,4-benzoquinone. 2-Polyprenyl-6-methoxy-1,4-benzoquinone + S-Adenosyl-L-methionine <=> 2-Polyprenyl-3-methyl-6-methoxy-1,4-benzoquinone + S-Adenosyl-L-homocysteine (R08774). Catalysed by demethylmenaquinone methyltransferase / 2-methoxy-6-polyprenyl-1,4-benzoquinol methylase: ubiE.
2-Polyprenyl-3-methyl-6-methoxy-1,4-benzoquinone <=> 2-Polyprenyl-3-methyl-5-hydroxy-6-methoxy-1,4-benzoquinone. 2-Polyprenyl-3-methyl-6-methoxy-1,4-benzoquinone + Reduced acceptor + Oxygen <=> 2-Polyprenyl-3-methyl-5-hydroxy-6-methoxy-1,4-benzoquinone + Acceptor + H2O (R08775, EC 1.14.13.-). Catalysed by 3-demethoxyubiquinol 3-hydroxylase: L2Y96_18565; 3-demethoxyubiquinol 3-hydroxylase: coq7.
Links Ubiquinol and Ubiquinone. 2 Ubiquinol + Oxygen + 4 H+ <=> 2 Ubiquinone + 2 H2O + 4 H+ (R11325, EC 7.1.1.7). Catalysed by cytochrome bd ubiquinol oxidase subunit I: L2Y96_20005; cytochrome bd ubiquinol oxidase subunit II: cydB (L2Y96_20010).

The pathway described above: Metabolic pathways - Luteibacter aegosomaticola
KEGG pathway laes01100
